One subsystem of AGORA2 Staphylococcus epidermidis RP62A, a genome-scale metabolic model of Staphylococcus epidermidis RP62A, version 2.01: 14 reactions and 19 genes.

1. ATP phosphoribosyltransferase, EC 2.4.2.17
   ATP + 5-Phospho-alpha-D-ribose 1-diphosphate -> Diphosphate + 1-(5-Phosphoribosyl)-ATP  (cytosol)
   Genes: 176279.9.2241_2.peg

2. phosphoribosyl-ATP pyrophosphatase, EC 3.6.1.31
   H2O + 1-(5-Phosphoribosyl)-ATP -> H+ + Diphosphate + 1-(5-Phosphoribosyl)-AMP  (cytosol)
   Genes: 176279.9.2234_5_4.peg

3. phosphoribosyl-AMP cyclohydrolase, EC 3.5.4.19
   H2O + 1-(5-Phosphoribosyl)-AMP -> 1-(5-Phosphoribosyl)-5-[(5-phosphoribosylamino)methylideneamino]imidazole-4-carboxamide  (cytosol)
   Genes: 176279.9.2234_5_4.peg

4. 1-(5-phosphoribosyl)-5-[(5-phosphoribosylamino)methylideneamino)imidazole-4-carboxamide isomerase, EC 5.3.1.16
   1-(5-Phosphoribosyl)-5-[(5-phosphoribosylamino)methylideneamino]imidazole-4-carboxamide <-> 5-[(5-phospho-1-deoxyribulos-1-ylamino)methylideneamino]-1-(5-phosphoribosyl)imidazole-4-carboxamide  (cytosol)
   Genes: 176279.9.2236_6.peg

5. Imidazole-glycerol-3-phosphate synthase, EC 2.4.2.-
   L-glutamine + 5-[(5-phospho-1-deoxyribulos-1-ylamino)methylideneamino]-1-(5-phosphoribosyl)imidazole-4-carboxamide -> 5-Amino-1-(5-Phospho-D-ribosyl)imidazole-4-carboxamide + D-erythro-1-(Imidazol-4-yl)glycerol 3-phosphate + L-glutamate + H+  (cytosol)
   Genes: 176279.9.2237_7.peg

6. imidazoleglycerol-phosphate dehydratase, EC 4.2.1.19
   D-erythro-1-(Imidazol-4-yl)glycerol 3-phosphate -> H2O + 3-(Imidazol-4-yl)-2-oxopropyl phosphate  (cytosol)
   Genes: 176279.9.2238_8.peg

7. Histidinol-phosphate aminotransferase (EC 2.6.1.9)
   2-Oxoglutarate + L-Histidinol phosphate <-> L-glutamate + 3-(Imidazol-4-yl)-2-oxopropyl phosphate  (cytosol)
   Genes: 176279.9.369_9.peg

8. formimidoylglutamase, EC 3.5.3.8
   N-Formimidoyl-L-glutamate + H2O + H+ -> Formamide + L-glutamate  (cytosol)
   Genes: SERP_RS09605 or SERP_RS03350

9. histidinol dehydrogenase, EC 1.1.1.23
   H2O + L-Histidinol + 2 NAD+ -> 3 H+ + L-histidine + 2 NADH  (cytosol)
   Genes: 176279.9.2239_15.peg

10. L-histidinol:NAD+ oxidoreductase
   L-Histidinol + NAD+ <-> H+ + L-Histidinal + NADH  (cytosol)
   Genes: (SERP_RS11340 or WP_002470285.1) or (SERP_RS11340 or WP_002470285.1)

11. L-histidinal:NAD+ oxidoreductase
   H2O + L-Histidinal + NAD+ -> 2 H+ + L-histidine + NADH  (cytosol)
   Genes: (WP_002470285.1 or SERP_RS11340) or (SERP_RS11340 or WP_002470285.1)

12. Imidazole Acetaldeyde Dehydrogenase, EC 1.2.1.3
   H2O + imidazole-4-acetaldehyde + NAD+ -> 2 H+ + imidazol-4-ylacetate + NADH  (cytosol)
   Genes: WP_002494628.1 or gap [WP_002440179.1] or EQW00_RS02325 [WP_002438147.1] or WP_044555363.1 or gap [WP_001829667.1] or SERP_RS07360 or SERP_RS08650

13. iad[c] amidohydrolase, EC 3.5.1.4
   H2O + Indole-3-acetamide -> indole-3-acetate + Ammonium  (cytosol)
   Genes: SERP_RS07510

14. N-Formyl-L-aspartate amidohydrolase
   H2O + N-Formyl-L-aspartate <-> L-aspartate + Formate  (cytosol)
   Genes: SERP_RS07350

Genes: 176279.9.2241_2.peg, SERP_RS09605, SERP_RS03350, 176279.9.2239_15.peg, SERP_RS11340, WP_002470285.1, 176279.9.369_9.peg, 176279.9.2237_7.peg, 176279.9.2238_8.peg, WP_002494628.1, gap, EQW00_RS02325, WP_044555363.1, SERP_RS07360, SERP_RS08650, SERP_RS07510, SERP_RS07350, 176279.9.2234_5_4.peg, 176279.9.2236_6.peg

Subsystem: Histidine metabolism